One subsystem of Model Exported from COBRA Toolbox (emilpaulitz/PCM), a genome-scale metabolic model of an organism or community that the file does not name: 15 reactions and 8 genes.

- O2, oxygen + Ribulose 1,5-bisphosphate + 3 rubisco carboxylation/oxygenation constraint + 1.14905 prot_G00076 + 3.58774 prot_O03042 → 2 H+, proton + 3-Phosphoglycerate + 2-Phosphoglycolate in the chloroplast. RuBisCO (EC 4.1.1.39), encoded by ATBla_1_1G59590 and AtCg00490.
- NADH + Oxaloacetate + H+, proton + 0.00214358 prot_G00663 → Malate + NAD+ in the chloroplast. (S)-malate:NAD+ oxidoreductase (reversible) (EC 1.1.1.37), encoded by ATBla_1_3G43360.
- Malate + NAD+ + 0.0020638 prot_G00663 → NADH + Oxaloacetate + H+, proton in the chloroplast. (S)-malate:NAD+ oxidoreductase (EC 1.1.1.37), encoded by ATBla_1_3G43360.
- NADH + H+, proton + (R)-N6-lipoyl-L-lysyl-[protein] + 0.44804 prot_standard → (R)-N6-dihydrolipoyl-L-lysyl-(protein) + NAD+ in the chloroplast. dihydrolipoylprotein:NAD+ oxidoreductase (reversible) (EC 1.8.1.4), no gene assigned.
- (R)-N6-dihydrolipoyl-L-lysyl-(protein) + NAD+ + 0.44804 prot_standard → NADH + H+, proton + (R)-N6-lipoyl-L-lysyl-[protein] in the chloroplast. dihydrolipoylprotein:NAD+ oxidoreductase (EC 1.8.1.4), no gene assigned.
- H2O, water + 2-Phosphoglycolate + 0.0315963 prot_G01290 → Orthophosphate + Glycolate in the chloroplast. 2-phosphoglycolate phosphohydrolase (EC 3.1.3.18), encoded by ATBla_1_5G36580.
- Glycolate [chloroplast] → Glycolate [cytosol] + photorespiration exchange constraint [chloroplast]. glycolate transporter, no gene assigned.
- Glycolate [cytosol] + photorespiration exchange constraint [chloroplast] → Glycolate [chloroplast]. glycolate transporter (reversible), no gene assigned.
- D-glycerate [cytosol] + photorespiration exchange constraint [chloroplast] + 0.44804 prot_standard [chloroplast] → Glycerate [chloroplast]. glycerate transporter (reversible), no gene assigned.
- Adenosine 5-triphosphate + Glycerate + 0.334899 prot_G00176 → Adenosine 5-diphosphate + H+, proton + 3-Phosphoglycerate in the chloroplast. GCEA kinase (EC 2.7.1.31), encoded by ATBla_1_1G72200.
- Glycerate [chloroplast] + 0.44804 prot_standard [chloroplast] → D-glycerate [cytosol] + photorespiration exchange constraint [chloroplast]. glycerate transporter, no gene assigned.
- O2, oxygen + Ribulose 1,5-bisphosphate + 3 rubisco carboxylation/oxygenation constraint + 1.15244 prot_G01498 + 3.58774 prot_O03042 → 2 H+, proton + 3-Phosphoglycerate + 2-Phosphoglycolate in the chloroplast. RuBisCO (EC 4.1.1.39), encoded by ATBla_1_5G37930 and AtCg00490.
- O2, oxygen + Ribulose 1,5-bisphosphate + 3 rubisco carboxylation/oxygenation constraint + 1.15352 prot_G01352 + 3.58774 prot_O03042 → 2 H+, proton + 3-Phosphoglycerate + 2-Phosphoglycolate in the chloroplast. RuBisCO (EC 4.1.1.39), encoded by ATBla_1_5G37940 and AtCg00490.
- H2O, water + Glycine + 5,10-Methylenetetrahydrofolate + 2.68972 prot_G01146 → 5,6,7,8-Tetrahydrofolate + Serine in the chloroplast. 5,10-Methylenetetrahydrofolate:glycine hydroxymethyltransferase (EC 2.1.2.1), encoded by ATBla_1_4G39410.
- 5,6,7,8-Tetrahydrofolate + Serine + 1.50264 prot_G01146 → H2O, water + Glycine + 5,10-Methylenetetrahydrofolate in the chloroplast. 5,10-Methylenetetrahydrofolate:glycine hydroxymethyltransferase (reversible) (EC 2.1.2.1), encoded by ATBla_1_4G39410.

Genes: ATBla_1_1G72200, ATBla_1_3G43360, ATBla_1_4G39410, ATBla_1_5G36580, ATBla_1_1G59590, AtCg00490, ATBla_1_5G37930, ATBla_1_5G37940

Subsystem: photorespiration